# Cardiolipin Biosynthesis CL(20:2(11Z,14Z)/18:0/22:5(4Z,7Z,10Z,13Z,16Z)/22:6(4Z,7Z,10Z,13Z,16Z,19Z)) (SMP0694148)

Organism: Rattus norvegicus
Category: Metabolite Pathway / Metabolic

## Summary
Cardiolipin (CL) is an important component of the inner mitochondrial membrane where it constitutes about 20% of the total lipid composition. It is essential for the optimal function of numerous enzymes that are involved in mitochondrial energy metabolism (Wikipedia). Cardiolipin biosynthesis occurs mainly in the mitochondria, but there also exists an alternative synthesis route for CDP-diacylglycerol that takes place in the endoplasmic reticulum. This second route may supplement this pathway. All membrane-localized enzymes are coloured dark green in the image. First, dihydroxyacetone phosphate (or glycerone phosphate) from glycolysis is used by the cytosolic enzyme glycerol-3-phosphate dehydrogenase [NAD(+)] to synthesize sn-glycerol 3-phosphate. Second, the mitochondrial outer membrane enzyme glycerol-3-phosphate acyltransferase esterifies an acyl-group to the sn-1 position of sn-glycerol 3-phosphate to form 1-acyl-sn-glycerol 3-phosphate (lysophosphatidic acid or LPA). Third, the enzyme 1-acyl-sn-glycerol-3-phosphate acyltransferase converts LPA into phosphatidic acid (PA or 1,2-diacyl-sn-glycerol 3-phosphate) by esterifying an acyl-group to the sn-2 position of the glycerol backbone. PA is then transferred to the inner mitochondrial membrane to continue cardiolipin synthesis. Fourth, magnesium-dependent phosphatidate cytidylyltransferase catalyzes the conversion of PA into CDP-diacylglycerol. Fifth, CDP-diacylglycerol--glycerol-3-phosphate 3-phosphatidyltransferase synthesizes phosphatidylglycerophosphate (PGP). Sixth, phosphatidylglycerophosphatase and protein-tyrosine phosphatase dephosphorylates PGP to form phosphatidylglycerol (PG). Last, cardiolipin synthase catalyzes the synthesis of cardiolipin by transferring a phosphatidyl group from a second CDP-diacylglycerol to PG. It requires a divalent metal cation cofactor.

## References
PMID 15057822, PMID 22673903, PMID 15489334, PMID 15632090